acMicro-4_SEED_model (celawson87/reverseEcology): Lysine biosynthesis
Organism: an organism or community that the file does not name
7 reactions and 6 genes.
The model file names no subsystems; reactions are grouped by the subsystem or pathway that their identifiers have in BiGG, VMH, KEGG or MetaCyc, so a group may be only a fragment of its pathway.

- N-Succinyl-L-2,6-diaminopimelate + H2O <=> LL-2,6-Diaminopimelate + Succinate in the cytosol_0. N-Succinyl-LL-2,6-diaminoheptanedioate amidohydrolase (EC 3.5.1.18), encoded by kb|g.261684.CDS.535.
- ATP + UDP-N-acetylmuramoyl-L-alanyl-D-glutamate + meso-2,6-Diaminopimelate => H+ + Phosphate + UDP-N-acetylmuramoyl-L-alanyl-D-gamma-glutamyl-meso-2-6-diaminopimelate + ADP in the cytosol_0. UDP-N-acetylmuramoyl-L-alanyl-D-glutamate:meso-2,6- (EC 6.3.2.13), encoded by kb|g.261684.CDS.272.
- ATP + UDP-N-acetylmuramoyl-L-alanyl-D-gamma-glutamyl-meso-2-6-diaminopimelate + Ala-Ala => H+ + Phosphate + ADP + UDP-N-acetylmuramoyl-L-alanyl-D-glutamyl-6-carboxy-L-lysyl-D-alanyl- D-alanine in the cytosol_0. UDP-N-acetylmuramoyl-L-alanyl-D-glutamyl-meso-2,6- (EC 6.3.2.10), encoded by kb|g.261684.CDS.669.
- H+ + meso-2,6-Diaminopimelate => CO2 + L-Lysine in the cytosol_0. meso-2,6-Diaminoheptanedioate carboxy-lyase (EC 4.1.1.20), encoded by kb|g.261684.CDS.43.
- N-Succinyl-L-2,6-diaminopimelate + 2-Oxoglutarate <=> L-Glutamate + N-Succinyl-L-2-amino-6-oxopimelate in the cytosol_0. N-Succinyl-L-2,6-diaminoheptanedioate:2-ocoglytarate (EC 2.6.1.17), encoded by kb|g.261684.CDS.539.
- CoA + N-Succinyl-L-2-amino-6-oxopimelate => Succinyl-CoA + H2O + tetrahydrodipicolinate in the cytosol_0. Succinyl-CoA:2,3,4,5-tetrahydropyridine-2,6-dicarboxylate (EC 2.3.1.117), encoded by kb|g.261684.CDS.536.
- L-2-Amino-6-oxopimelate => H+ + H2O + tetrahydrodipicolinate in the cytosol_0. rxn03012 (EC 3.5.99.-), encoded by unknown gene.